Others in Escherichia coli KTE192
Subsystem of AGORA2 Escherichia coli KTE192, a genome-scale metabolic model of Escherichia coli KTE192, version 2.01. It holds 6 reactions and 8 genes.

- L-Carnitinyl-CoA <-> crotonobetainyl-CoA + H2O in the cytosol. Carnityl-CoA dehydratse (EC 4.2.1.149), encoded by A13U_RS19220 or WP_000004399.1. MetaNetX MNXR20191.
- 2,3-Dihydroxybenzoate + ATP + H+ -> (2,3-Dihydroxybenzoyl)adenylate + Diphosphate in the cytosol. 2,3-dihydroxybenzoate adenylate synthase (EC 2.7.7.58), encoded by A13U_RS16580. MetaNetX MNXR1543.
- L-Arginyl-Protein + H2O + H+ <-> Ammonium + Protein L-citrulline in the cytosol. Protein arginine iminohydrolase, encoded by A13U_RS16870.
- NADP+ + Protein dithiol <-> H+ + NADPH + Protein disulfide in the cytosol. NADPH protein-disulfide oxidoreductase, encoded by A13U_RS20955. MetaNetX MNXR7442.
- ATP + Dephospho-CoA + H+ <-> Adenine + 2-(5-triphosphoribosyl)-3-dephospho-CoA in the cytosol. triphosphoribosyl-dephospho-CoA synthase, encoded by WP_001295473.1 or A13U_RS07580.
- H2O + Peptide-L-methionine + Oxidized thioredoxin <-> Peptide-L-methionine (R)-S-oxide + Reduced thioredoxin in the cytosol. Peptide-methionine thioredoxin-disulfide S-oxidoreductase, encoded by A13U_RS11150. MetaNetX MNXR85179.